1622075.0 (lanl/friendlyNets): Nicotinate and nicotinamide metabolism
Organism: Olsenella massiliensis
16 reactions and 11 genes.
The model file names no subsystems; reactions are grouped by the subsystem or pathway that their identifiers have in BiGG, VMH, KEGG or MetaCyc, so a group may be only a fragment of its pathway.

1. Nicotinamide-D-ribonucleotide amidohydrolase, EC 3.5.1.42
   Nicotinamide ribonucleotide + H2O <=> NH3 + Nicotinate ribonucleotide  (cytosol)
   Genes: WP_058270408.1

2. Nicotinate D-ribonucleotide phosphohydrolase, EC 3.1.3.5
   Nicotinate ribonucleotide + H2O => Nicotinate D-ribonucleoside + Phosphate  (cytosol)
   Genes: WP_082630008.1

3. Nicotinate D-ribonucleoside:orthophosphate ribosyltransferase, EC 2.4.2.1
   Phosphate + Nicotinate D-ribonucleoside <=> H+ + Niacin + Ribose 1-phosphate  (cytosol)
   Genes: WP_058270028.1

4. nicotinic acid mononucleotide pyrophosphorylase, EC 2.4.2.11, 6.3.4.21
   H2O + ATP + PRPP + Niacin => ADP + Phosphate + PPi + H+ + Nicotinate ribonucleotide  (cytosol)
   Genes: WP_058270232.1

5. ATP:nicotinamide-nucleotide adenylyltransferase, EC 2.7.7.1, 2.7.7.18
   ATP + Nicotinate ribonucleotide <=> Deamido-NAD + PPi  (cytosol)
   Genes: WP_058270314.1

6. deamido-NAD+:ammonia ligase (AMP-forming), EC 6.3.1.5, 6.3.5.1
   ATP + NH3 + Deamido-NAD => NAD + PPi + AMP + 2 H+  (cytosol)
   Genes: WP_058270889.1

7. Nicotinate D-ribonucleotide:diphosphate phosphoribosyltransferase, EC 2.4.2.11
   PPi + Nicotinate ribonucleotide <=> PRPP + Niacin  (cytosol)
   Genes: WP_058270232.1

8. Nicotinate-nucleotide:pyrophosphate phosphoribosyltransferase (carboxylating), EC 2.4.2.19
   H+ + PRPP + Quinolinate => CO2 + PPi + Nicotinate ribonucleotide  (cytosol)
   Genes: WP_082629892.1

9. N-Ribosylnicotinamide:orthophosphate ribosyltransferase, EC 2.4.2.1
   N-Ribosylnicotinamide + Phosphate <=> H+ + Nicotinamide + Ribose 1-phosphate  (cytosol)
   Genes: WP_058270028.1

10. Nicotinamide amidohydrolase, EC 3.5.1.19, 3.5.1.4
   Nicotinamide + H2O => Niacin + NH3  (cytosol)
   Genes: WP_058270368.1

11. nicotinate D-ribonucleoside ribohydrolase
   H2O + Nicotinate D-ribonucleoside => H+ + D-Ribose + Niacin  (cytosol)

12. ATP:nicotinamide-nucleotide adenylyltransferase, EC 2.7.7.1, 2.7.7.18
   ATP + Nicotinamide ribonucleotide => NAD + PPi  (cytosol)
   Genes: WP_058270314.1

13. ATP:NAD+ 2'-phosphotransferase, EC 2.7.1.23
   ATP + NAD => NADP + ADP + H+  (cytosol)
   Genes: WP_058269968.1

14. L-aspartate:oxygen oxidoreductase, EC 1.4.3.16
   O2 + L-Aspartate => H2O2 + H+ + Iminoaspartate  (cytosol)
   Genes: WP_058270034.1

15. glycerone phosphate:iminosuccinate alkyltransferase (cyclizing), EC 2.5.1.72
   Glycerone-phosphate + Iminoaspartate => Quinolinate + 2 H2O + Phosphate  (cytosol)
   Genes: WP_082629890.1

16. L-aspartate:NAD+ oxidoreductase (deaminating), EC 1.4.1.21
   NAD + L-Aspartate => NADH + 2 H+ + Iminoaspartate  (cytosol)

Genes: WP_082629890.1, WP_082630008.1, WP_058270408.1, WP_082629892.1, WP_058270368.1, WP_058270314.1, WP_058270028.1, WP_058270232.1, WP_058269968.1, WP_058270034.1, WP_058270889.1